EMBL GEMs Vibrio alginolyticus RM 24 2: Transport, Outer Membrane Porin (part 1 of 2)
Organism: Vibrio alginolyticus RM 24 2
199 reactions and 11 genes.
The model file names no subsystems; reactions are grouped by the subsystem or pathway that their identifiers have in BiGG, VMH, KEGG or MetaCyc, so a group may be only a fragment of its pathway.

reaction | equation | compartment | EC | gene rule | PMID
12PPDStex: (S)-Propane-1,2-diol transport via diffusion (extracellular to periplasm) | (S)-Propane-1,2-diol [extracellular space] <=> (S)-Propane-1,2-diol [periplasm] | several | - | WP_053310066.1 or WP_053310595.1 | -
23CAMPtex: 23cAMP transport via diffusion (extracellular to periplasm) | 2',3'-Cyclic AMP [extracellular space] <=> 2',3'-Cyclic AMP [periplasm] | several | - | WP_053310066.1 or WP_053310595.1 or WP_053311274.1 | -
23CCMPtex: 23cCMP transport via diffusion (extracellular to periplasm) | 2',3'-Cyclic CMP [extracellular space] <=> 2',3'-Cyclic CMP [periplasm] | several | - | WP_053310066.1 or WP_053310595.1 or WP_053311274.1 | -
23CGMPtex: 23cGMP transport via diffusion (extracellular to periplasm) | 2',3'-Cyclic GMP [extracellular space] <=> 2',3'-Cyclic GMP [periplasm] | several | - | WP_053310066.1 or WP_053310595.1 or WP_053311274.1 | -
23CUMPtex: 23cUMP transport via diffusion (extracellular to periplasm) | 2',3'-Cyclic UMP [extracellular space] <=> 2',3'-Cyclic UMP [periplasm] | several | - | WP_053310066.1 or WP_053310595.1 or WP_053311274.1 | -
3AMPtex: 3AMP transport via diffusion (extracellular to periplasm) | 3'-AMP [extracellular space] <=> 3'-AMP [periplasm] | several | - | WP_053310066.1 or WP_053310595.1 or WP_053311274.1 | -
3CMPtex: 3CMP transport via diffusion (extracellular to periplasm) | 3'-cmp [extracellular space] <=> 3'-cmp [periplasm] | several | - | WP_053310066.1 or WP_053310595.1 or WP_053311274.1 | -
3GMPtex: 3GMP transport via diffusion (extracellular to periplasm) | 3'-GMP [extracellular space] <=> 3'-GMP [periplasm] | several | - | WP_053310066.1 or WP_053310595.1 or WP_053311274.1 | -
3PEPTtex: LalaDgluMdap (tripeptide) transport via diffusion (extracellular to periplasm) | L-alanine-D-glutamate-meso-2,6-diaminoheptanedioate [extracellular space] <=> L-alanine-D-glutamate-meso-2,6-diaminoheptanedioate [periplasm] | several | - | WP_053310066.1 or WP_053310595.1 or WP_053311274.1 | -
3UMPtex: 3UMP transport via diffusion (extracellular to periplasm) | 3'-UMP [extracellular space] <=> 3'-UMP [periplasm] | several | - | WP_053310066.1 or WP_053310595.1 or WP_053311274.1 | -
4HOXPACDtex: 4-hydroxyphenylacetaldehyde transport via diffusion (extracellular to periplasm) | 4-Hydroxyphenylacetaldehyde [extracellular space] <=> 4-Hydroxyphenylacetaldehyde [periplasm] | several | - | WP_053310066.1 or WP_053310595.1 or WP_053311274.1 | -
4PEPTtex: LalaDgluMdapDala (pentapeptide) transport via diffusion (extracellular to periplasm) | L-alanine-D-glutamate-meso-2,6-diaminoheptanedioate-D-alanine [extracellular space] <=> L-alanine-D-glutamate-meso-2,6-diaminoheptanedioate-D-alanine [periplasm] | several | - | WP_053310066.1 or WP_053310595.1 or WP_053311274.1 | -
ABUTtex: 4-aminobutyrate transport via diffusion (extracellular to periplasm) | 4-Aminobutanoate [extracellular space] <=> 4-Aminobutanoate [periplasm] | several | - | WP_053310066.1 or WP_053310595.1 or WP_053311274.1 | -
ACACtex: Acetoacetate transport via diffusion (extracellular to periplasm) | Acetoacetate [extracellular space] <=> Acetoacetate [periplasm] | several | - | WP_053310066.1 or WP_053310595.1 | -
ACALDtex: Acetaldehyde transport via diffusion (extracellular to periplasm) | Acetaldehyde [extracellular space] <=> Acetaldehyde [periplasm] | several | - | WP_053310066.1 or WP_053310595.1 or WP_053311274.1 | -
ACGAL1Ptex: N-acetyl-D-galactosamine 1-phosphate transport via diffusion (extracellular to periplasm) | N-Acetyl-D-galactosamine 1-phosphate [extracellular space] <=> N-Acetyl-D-galactosamine 1-phosphate [periplasm] | several | - | WP_053310066.1 or WP_053310595.1 or WP_053311274.1 | -
ACGAM1Ptex: N-acetyl-D-glucosamine 1-phosphate transport via diffusion (extracellular to periplasm) | N-Acetyl-D-glucosamine 1-phosphate [extracellular space] <=> N-Acetyl-D-glucosamine 1-phosphate [periplasm] | several | - | WP_053310066.1 or WP_053310595.1 or WP_053311274.1 | -
ACGAtex: N-Acetyl-D-glucosamine transport via diffusion (extracellular to periplasm) | N-Acetyl-D-glucosamine [extracellular space] <=> N-Acetyl-D-glucosamine [periplasm] | several | - | WP_053310066.1 or WP_053310595.1 or WP_053311274.1 | -
ACMUMtex: N-acetylmuramate transport via diffusion (extracellular to periplasm) | N-Acetylmuramate [extracellular space] => N-Acetylmuramate [periplasm] | several | - | WP_053310066.1 or WP_053310595.1 or WP_053311274.1 | -
ACSERtex: O-Acetyl-L-serine transport via diffusion (extracellular to periplasm) | O-Acetyl-L-serine [extracellular space] <=> O-Acetyl-L-serine [periplasm] | several | - | WP_053310066.1 or WP_053310595.1 or WP_053311274.1 | -
ACtex: Acetate transport via diffusion (extracellular to periplasm) | Acetate [extracellular space] <=> Acetate [periplasm] | several | - | WP_053309853.1 or WP_053310066.1 or WP_053310221.1 or WP_053310595.1 or WP_053311274.1 | -
ADEtex: Adenine transport via diffusion (extracellular to periplasm) | Adenine [extracellular space] <=> Adenine [periplasm] | several | - | WP_053310066.1 or WP_053310595.1 or WP_053311274.1 | -
AGMtex: Agmatine transport via diffusion (extracellular to periplasm) | Agmatine [extracellular space] <=> Agmatine [periplasm] | several | - | WP_053310066.1 or WP_053310595.1 or WP_053311274.1 | -
ALAALAtex: D-alanyl-D-alanine (DalaDala) transport via diffusion (extracellular to periplasm) | D-Alanyl-D-alanine [extracellular space] <=> D-Alanyl-D-alanine [periplasm] | several | - | WP_053310066.1 or WP_053310595.1 or WP_053311274.1 | -
ALAtex: L-alanine transport via diffusion (extracellular to periplasm) | L-Alanine [extracellular space] <=> L-Alanine [periplasm] | several | - | WP_053310066.1 or WP_053310595.1 or WP_053311274.1 | -
ALLTNtex: Allantoin transport via diffusion (extracellular to periplasm) | Allantoin [extracellular space] <=> Allantoin [periplasm] | several | - | WP_053310066.1 or WP_053310595.1 | -
AMPtex: AMP transport via diffusion (extracellular to periplasm) | AMP [extracellular space] <=> AMP [periplasm] | several | - | WP_053310066.1 or WP_053310595.1 or WP_053311274.1 | -
ANHGMtex: GlcNAc-anhMurNAc transport via diffusion (extracellular to periplasm) | N-Acetyl-D-glucosamine(anhydrous)N-Acetylmuramic acid [extracellular space] <=> N-Acetyl-D-glucosamine(anhydrous)N-Acetylmuramic acid [periplasm] | several | - | WP_053310066.1 or WP_053310595.1 or WP_053311274.1 | -
ARBtex: L-arabinose transport via diffusion (extracellular to periplasm) | L-Arabinose [extracellular space] <=> L-Arabinose [periplasm] | several | - | WP_053310066.1 or WP_053310595.1 or WP_053311274.1 | -
ARBTtex: Arbutin transport via diffusion (extracellular to periplasm) | Arbutin [extracellular space] => Arbutin [periplasm] | several | - | WP_053310066.1 or WP_053310595.1 | -
ARGtex: L-arginine transport via diffusion (extracellular to periplasm) | L-Arginine [extracellular space] <=> L-Arginine [periplasm] | several | - | WP_053310066.1 or WP_053310595.1 or WP_053311274.1 | -
ASCBtex: L-ascorbate transport via diffusion (extracellular to periplasm) | L-Ascorbate [extracellular space] <=> L-Ascorbate [periplasm] | several | - | WP_053310066.1 or WP_053310595.1 or WP_053311274.1 | -
ASNtex: L-asparagine transport via diffusion (extracellular to periplasm) | L-Asparagine [extracellular space] <=> L-Asparagine [periplasm] | several | - | WP_053310066.1 or WP_053310595.1 or WP_053311274.1 | -
ASO3tex: Arsenite transport via diffusion (extracellular to periplasm) | Arsenite [extracellular space] <=> Arsenite [periplasm] | several | - | WP_053310066.1 or WP_053310595.1 or WP_053311274.1 | -
ASPtex: L-aspartate transport via diffusion (extracellular to periplasm) | L-Aspartate [extracellular space] <=> L-Aspartate [periplasm] | several | - | WP_053310066.1 or WP_053310595.1 or WP_053311274.1 | -
BUTtex: Butyrate transport via diffusion (extracellular to periplasm) | Butyrate (n-C4:0) [extracellular space] <=> Butyrate (n-C4:0) [periplasm] | several | - | WP_053309853.1 or WP_053310066.1 or WP_053310221.1 or WP_053310595.1 or WP_053311274.1 | -
CA2tex: Calcium (Ca+2) transport via diffusion (extracellular to periplasm) | Calcium [extracellular space] <=> Calcium [periplasm] | several | 3.6.3.8 | WP_053309853.1 or WP_053310066.1 or WP_053310221.1 or WP_053310595.1 or WP_053311274.1 | -
CD2tex: Cadmium (Cd+2) transport via diffusion (extracellular to periplasm) | Cadmium [extracellular space] <=> Cadmium [periplasm] | several | - | WP_053309853.1 or WP_053310066.1 or WP_053310221.1 or WP_053310595.1 or WP_053311274.1 | -
CGLYtex: L-Cysteinylglycine transport via diffusion (extracellular to periplasm) | Cys-Gly [extracellular space] <=> Cys-Gly [periplasm] | several | - | WP_053310066.1 or WP_053310595.1 or WP_053311274.1 | -
CHLtex: Choline transport via diffusion (extracellular to periplasm) | Choline [extracellular space] <=> Choline [periplasm] | several | - | WP_053310066.1 or WP_053310595.1 or WP_053311274.1 | -
CHTBStex: Chitobiose transport via diffusion (extracellular to periplasm) | N,N'-diacetylchitobiose [extracellular space] <=> N,N'-diacetylchitobiose [periplasm] | several | - | WP_053310066.1 or WP_053310595.1 | -
CLtex: Chloride (Cl-1) transport via diffusion (extracellular to periplasm) | Chloride [extracellular space] <=> Chloride [periplasm] | several | - | WP_053309853.1 or WP_053310066.1 or WP_053310221.1 or WP_053310595.1 or WP_053311274.1 | -
CMPtex: CMP transport via diffusion (extracellular to periplasm) | CMP [extracellular space] <=> CMP [periplasm] | several | - | WP_053310066.1 or WP_053310595.1 or WP_053311274.1 | -
CMtex: Chloramphenicol transport via diffusion (extracellular to periplasm) | Chloramphenicol [extracellular space] <=> Chloramphenicol [periplasm] | several | - | WP_053310066.1 or WP_053310595.1 | -
CO2tex: CO2 transport via diffusion (extracellular to periplasm) | CO2 [extracellular space] <=> CO2 [periplasm] | several | - | WP_053309853.1 or WP_053310066.1 or WP_053310221.1 or WP_053310595.1 or WP_053311274.1 | -
COBALT2tex: Cobalt (Co+2) transport via diffusion (extracellular to periplasm) | Co2+ [extracellular space] <=> Co2+ [periplasm] | several | - | WP_053309853.1 or WP_053310066.1 or WP_053310221.1 or WP_053310595.1 or WP_053311274.1 | -
CRNtex: L-carnitine transport via diffusion (extracellular to periplasm) | L-Carnitine [extracellular space] <=> L-Carnitine [periplasm] | several | - | WP_053310066.1 or WP_053310595.1 or WP_053311274.1 | -
CSNtex: Cytosine transport via diffusion (extracellular to periplasm) | Cytosine [extracellular space] <=> Cytosine [periplasm] | several | - | WP_053310066.1 or WP_053310595.1 or WP_053311274.1 | -
CU2tex: Copper (Cu+2) transport via diffusion (extracellular to periplasm) | Cu2+ [extracellular space] <=> Cu2+ [periplasm] | several | - | WP_053309853.1 or WP_053310066.1 or WP_053310221.1 or WP_053310595.1 or WP_053311274.1 | -
CYStex: L-cysteine transport via diffusion (extracellular to periplasm) | L-Cysteine [extracellular space] <=> L-Cysteine [periplasm] | several | - | WP_053310066.1 or WP_053310595.1 or WP_053311274.1 | -
CYTDtex: Cytidine transport via diffusion (extracellular to periplasm) | Cytidine [extracellular space] <=> Cytidine [periplasm] | several | - | WP_053310066.1 or WP_053310595.1 or WP_053311274.1 | -
DALAtex: D-Alanine transport via diffusion (extracellular to periplasm) | D-Alanine [extracellular space] <=> D-Alanine [periplasm] | several | - | WP_053310066.1 or WP_053310595.1 or WP_053311274.1 | -
DAMPtex: DAMP transport via diffusion (extracellular to periplasm) | DAMP [extracellular space] <=> DAMP [periplasm] | several | - | WP_053310066.1 or WP_053310595.1 or WP_053311274.1 | -
DAPtex: 1,5-Diaminopentane transport via diffusion (extracellular to periplasm) | 1,5-Diaminopentane [extracellular space] <=> 1,5-Diaminopentane [periplasm] | several | - | WP_053310066.1 or WP_053310595.1 or WP_053311274.1 | -
DARBtex: D-arabinose transport via diffusion (extracellular to periplasm) | D Arabinose [extracellular space] <=> D Arabinose [periplasm] | several | - | WP_053310066.1 or WP_053310595.1 or WP_053310857.1 | -
DCAtex: Decanoate transport via diffusion (extracellular to periplasm) | Decanoate (n-C10:0) [extracellular space] <=> Decanoate (n-C10:0) [periplasm] | several | - | WP_053310066.1 or WP_053310595.1 or WP_053311274.1 | -
DCMPtex: DCMP transport via diffusion (extracellular to periplasm) | DCMP [extracellular space] <=> DCMP [periplasm] | several | - | WP_053310066.1 or WP_053310595.1 or WP_053311274.1 | -
DDGLCNtex: 2-dehydro-3-deoxy-D-gluconate transport via diffusion (extracellular to periplasm) | 2-Dehydro-3-deoxy-D-gluconate [extracellular space] <=> 2-Dehydro-3-deoxy-D-gluconate [periplasm] | several | - | WP_053310066.1 or WP_053310595.1 or WP_053311274.1 | -
DGMPtex: DGMP transport via diffusion (extracellular to periplasm) | DGMP [extracellular space] <=> DGMP [periplasm] | several | - | WP_053310066.1 or WP_053310595.1 or WP_053311274.1 | -
DGSNtex: Deoxyguanosine transport via diffusion (extracellular to periplasm) | Deoxyguanosine [extracellular space] <=> Deoxyguanosine [periplasm] | several | - | WP_053310066.1 or WP_053310595.1 or WP_053311274.1 | -
DHAtex: Dihydroxyacetone transport via diffusion (extracellular to periplasm) | Dihydroxyacetone [extracellular space] <=> Dihydroxyacetone [periplasm] | several | - | WP_053310066.1 or WP_053310595.1 or WP_053311274.1 | -
DIMPtex: DIMP transport via diffusion (extracellular to periplasm) | DIMP [extracellular space] <=> DIMP [periplasm] | several | - | WP_053310066.1 or WP_053310595.1 or WP_053311274.1 | -
DINStex: Deoxyinosine transport via diffusion (extracellular to periplasm) | Deoxyinosine [extracellular space] <=> Deoxyinosine [periplasm] | several | - | WP_053310066.1 or WP_053310595.1 or WP_053311274.1 | -
D_LACtex: D-lactate transport via diffusion (extracellular to periplasm) | D-Lactate [extracellular space] <=> D-Lactate [periplasm] | several | - | WP_053310066.1 or WP_053310595.1 or WP_053311274.1 | -
DMSOtex: Dimethyl sulfoxide transport via diffusion (extracellular to periplasm) | Dimethyl sulfoxide [extracellular space] <=> Dimethyl sulfoxide [periplasm] | several | - | WP_053310066.1 or WP_053310595.1 or WP_053311274.1 | -
DMStex: Dimethyl sulfide transport via diffusion (extracellular to periplasm) | Dimethyl sulfide [extracellular space] <=> Dimethyl sulfide [periplasm] | several | - | WP_053310066.1 or WP_053310595.1 or WP_053311274.1 | -
DOXRBCNtex: Doxorubicin transport via diffusion (extracellular to periplasm) | Doxorubicin [extracellular space] <=> Doxorubicin [periplasm] | several | - | WP_053310066.1 or WP_053310595.1 | -
DTMPtex: DTMP transport via diffusion (extracellular to periplasm) | DTMP [extracellular space] <=> DTMP [periplasm] | several | - | WP_053310066.1 or WP_053310595.1 or WP_053311274.1 | -
DUMPtex: DUMP transport via diffusion (extracellular to periplasm) | DUMP [extracellular space] <=> DUMP [periplasm] | several | - | WP_053310066.1 or WP_053310595.1 or WP_053311274.1 | -
ETHAtex: Ethanolamine transport via diffusion (extracellular) | Ethanolamine [extracellular space] <=> Ethanolamine [periplasm] | several | - | WP_053310066.1 or WP_053310595.1 or WP_053311274.1 | -
ETOHtex: Ethanol transport via diffusion (extracellular to periplasm) | Ethanol [extracellular space] <=> Ethanol [periplasm] | several | - | WP_053309853.1 or WP_053310066.1 or WP_053310221.1 or WP_053310595.1 or WP_053311274.1 | -
F6Ptex: Fructose 6-phosphate transport via diffusion (extracellular to periplasm) | D-Fructose 6-phosphate [extracellular space] <=> D-Fructose 6-phosphate [periplasm] | several | - | WP_053310066.1 or WP_053310595.1 or WP_053311274.1 | -
FALDtex: Formaldehyde transport via diffusion (extracellular to periplasm) | Formaldehyde [extracellular space] <=> Formaldehyde [periplasm] | several | - | WP_053310066.1 or WP_053310595.1 or WP_053311274.1 | -
FE2tex: Iron (II) transport via diffusion (extracellular to periplasm) | Fe2+ [extracellular space] <=> Fe2+ [periplasm] | several | - | WP_053309853.1 or WP_053310066.1 or WP_053310221.1 or WP_053310595.1 or WP_053311274.1 | -
FE3tex: Iron (III) transport via diffusion (extracellular to periplasm) | Fe3+ [extracellular space] <=> Fe3+ [periplasm] | several | - | WP_053309853.1 or WP_053310066.1 or WP_053310221.1 or WP_053310595.1 or WP_053311274.1 | -
FOAMtex: Formamide transport via diffusion extracellular to periplasm | Formamide [extracellular space] <=> Formamide [periplasm] | several | - | WP_053310066.1 or WP_053310595.1 or WP_053310857.1 | -
FORtex: Formate transport via diffusion (extracellular to periplasm) | Formate [extracellular space] <=> Formate [periplasm] | several | - | WP_053309853.1 or WP_053310066.1 or WP_053310221.1 or WP_053310595.1 or WP_053311274.1 | -
FRUtex: D-fructose transport via diffusion (extracellular to periplasm) | D-Fructose [extracellular space] <=> D-Fructose [periplasm] | several | - | WP_053310066.1 or WP_053310595.1 or WP_053311274.1 | -
FRUURtex: D-fructuronate transport via diffusion (extracellular) | D-Fructuronate [extracellular space] <=> D-Fructuronate [periplasm] | several | - | WP_053310066.1 or WP_053310595.1 or WP_053311274.1 | -
FUMtex: Fumarate transport via diffusion (extracellular to periplasm) | Fumarate [extracellular space] <=> Fumarate [periplasm] | several | - | WP_053310066.1 or WP_053310595.1 or WP_053311274.1 | -
FUSAtex: Fusidic acid transport via diffusion (extracellular to periplasm) | Fusidic acid [extracellular space] <=> Fusidic acid [periplasm] | several | - | WP_053310066.1 or WP_053310595.1 | -
G1Ptex: D-glucose 1-phosphate transport via diffusion | D-Glucose 1-phosphate [extracellular space] <=> D-Glucose 1-phosphate [periplasm] | several | - | WP_053310066.1 or WP_053310595.1 or WP_053311274.1 | -
G3PCtex: Glycero-3-phosphocholine transport via diffusion (extracellular to periplasm) | Sn-Glycero-3-phosphocholine [extracellular space] <=> Sn-Glycero-3-phosphocholine [periplasm] | several | - | WP_053310066.1 or WP_053310595.1 or WP_053311274.1 | -
G3PEtex: Glycero-3-phosphoethanolamine transport via diffusion (extracellular to periplasm) | Sn-Glycero-3-phosphoethanolamine [extracellular space] <=> Sn-Glycero-3-phosphoethanolamine [periplasm] | several | - | WP_053310066.1 or WP_053310595.1 or WP_053311274.1 | -
G3PGtex: Glycerophoglycerol transport via diffusion (extracellular to periplasm) | Glycerophosphoglycerol [extracellular space] <=> Glycerophosphoglycerol [periplasm] | several | - | WP_053310066.1 or WP_053310595.1 or WP_053311274.1 | -
G3PItex: Glycero-3-phospho-1-inositol transport via diffusion (extracellular to periplasm) | Sn-Glycero-3-phospho-1-inositol [extracellular space] <=> Sn-Glycero-3-phospho-1-inositol [periplasm] | several | - | WP_053310066.1 or WP_053310595.1 or WP_053311274.1 | -
G3PStex: Glycerophosphserine transport via diffusion (extracellular to periplasm) | Glycerophosphoserine [extracellular space] <=> Glycerophosphoserine [periplasm] | several | - | WP_053310066.1 or WP_053310595.1 or WP_053311274.1 | -
G6Ptex: Glucose 6-phosphate transport via diffusion (extracellular to periplasm) | D-Glucose 6-phosphate [extracellular space] <=> D-Glucose 6-phosphate [periplasm] | several | - | WP_053310066.1 or WP_053310595.1 or WP_053311274.1 | -
GAL1Ptex: D-galactose 1-phosphate transport via diffusion (extracellular to periplasm) | Alpha-D-Galactose 1-phosphate [extracellular space] <=> Alpha-D-Galactose 1-phosphate [periplasm] | several | - | WP_053310066.1 or WP_053310595.1 or WP_053311274.1 | -
GALBDtex: Beta D-galactose transport via diffusion (extracellular to periplasm) | Beta D-Galactose [extracellular space] <=> Beta D-Galactose [periplasm] | several | - | WP_053310066.1 or WP_053310595.1 or WP_053311274.1 | -
GALtex: D-galactose transport via diffusion (extracellular to periplasm) | D-Galactose [extracellular space] <=> D-Galactose [periplasm] | several | - | WP_053310066.1 or WP_053310595.1 or WP_053311274.1 | -
GALTtex: Galactitol transport via diffusion (extracellular to periplasm) | Galactitol [extracellular space] <=> Galactitol [periplasm] | several | - | WP_053310066.1 or WP_053310595.1 or WP_053311274.1 | -
GAMAN6Ptex: D-glucosamine 6-phosphate transport via diffusion (extracellular to periplasm) | D-Glucosamine 6-phosphate [extracellular space] <=> D-Glucosamine 6-phosphate [periplasm] | several | - | WP_053310066.1 or WP_053310595.1 or WP_053311274.1 | -
GLCNtex: D-gluconate transport via diffusion (extracellular to periplasm) | D-Gluconate [extracellular space] <=> D-Gluconate [periplasm] | several | - | WP_053310066.1 or WP_053310595.1 or WP_053311274.1 | -
GLCtex: Glucose transport via diffusion (extracellular to periplasm) | D-Glucose [extracellular space] <=> D-Glucose [periplasm] | several | - | WP_053308922.1 or WP_053310066.1 or WP_053310595.1 or WP_053311274.1 | -
GLCUR1Ptex: D-glucuronate 1-phosphate transport via diffusion (extracellular to periplasm) | D-Glucuronate 1-phosphate [extracellular space] <=> D-Glucuronate 1-phosphate [periplasm] | several | - | WP_053310066.1 or WP_053310595.1 or WP_053311274.1 | -
GLCURtex: D-glucuronat transport via diffusion (extracellular to periplasm) | D-Glucuronate [extracellular space] <=> D-Glucuronate [periplasm] | several | - | WP_053309853.1 or WP_053310066.1 or WP_053310221.1 or WP_053310595.1 or WP_053311274.1 | -
GLNtex: L-glutamine transport via diffusion (extracellular to periplasm) | L-Glutamine [extracellular space] <=> L-Glutamine [periplasm] | several | - | WP_053310066.1 or WP_053310595.1 or WP_053311274.1 | -
GLUtex: L-glutamate transport via diffusion (extracellular to periplasm) | L-Glutamate [extracellular space] <=> L-Glutamate [periplasm] | several | - | WP_053310066.1 or WP_053310595.1 or WP_053311274.1 | -